Glycerophospholipid metabolism in an organism or community that the file does not name
Subsystem of SRR9222112.asm1 (Gibbons-Lab/2021_microbiome_course_data), a genome-scale metabolic model of an organism or community that the file does not name. It holds 107 reactions and 21 genes.
The model file names no subsystems; reactions are grouped by the subsystem or pathway that their identifiers have in BiGG, VMH, KEGG or MetaCyc, so a group may be only a fragment of its pathway.

reaction | equation | compartment | EC | gene rule | PMID
ACPPAT120: Acyl-(acyl carrier protein):phosphate acyltransferase (C12:0) | Dodecanoyl-ACP (n-C12:0ACP) + H+ + Phosphate => Acyl carrier protein + Dodecanoly-phosphate (n-C12:0) | cytosol | - | k79_142_40 or (k79_122_15 and k79_142_40) | -
APG3PAT120: Acyl-phosphate:glycerol-3-phosphate acyltransferase (C12:0) | Dodecanoly-phosphate (n-C12:0) + Glycerol 3-phosphate => 1-dodecanoyl-sn-glycerol 3-phosphate + H+ + Phosphate | cytosol | - | k79_61_109 | -
AGPAT120: 1-tetradecanoyl-sn-glycerol 3-phosphate O-acyltransferase (n-C12:0) | 1-dodecanoyl-sn-glycerol 3-phosphate + Dodecanoyl-ACP (n-C12:0ACP) => Acyl carrier protein + 1,2-didodecanoyl-sn-glycerol 3-phosphate | cytosol | 2.3.1.51 | k79_142_106 | -
DASYN120: CDP-diacylglycerol synthetase (n-C12:0) | CTP + H+ + 1,2-didodecanoyl-sn-glycerol 3-phosphate => CDP-1,2-didodecanoylglycerol + Diphosphate | cytosol | 2.7.7.41 | k79_32_50 | -
PGSA120: Phosphatidylglycerol synthase (n-C12:0) | CDP-1,2-didodecanoylglycerol + Glycerol 3-phosphate => CMP + H+ + Phosphatidylglycerophosphate (didodecanoyl, n-C12:0) | cytosol | 2.7.8.5 | k79_51_30 | -
PGPP120: Phosphatidylglycerol phosphate phosphatase (n-C14:0) | H2O + Phosphatidylglycerophosphate (didodecanoyl, n-C12:0) => Phosphatidylglycerol (didodecanoyl, n-C12:0) + Phosphate | cytosol | 3.1.3.27 | k79_109_1 | -
PSSA120: Phosphatidylserine syntase (n-C12:0) | CDP-1,2-didodecanoylglycerol + L-Serine => CMP + H+ + Phosphatidylserine (didodecanoyl, n-C12:0) | cytosol | 2.7.8.8 | - | -
PSD120: Phosphatidylserine decarboxylase (n-C12:0) | H+ + Phosphatidylserine (didodecanoyl, n-C12:0) => CO2 + Phosphatidylethanolamine (didodecanoyl, n-C12:0) | cytosol | 4.1.1.65 | - | -
PAPA120: Phosphatidate phosphatase (n-C12:0) | H2O + 1,2-didodecanoyl-sn-glycerol 3-phosphate => 1,2-Diacyl-sn-glycerol (didodecanoyl, n-C12:0) + Phosphate | cytosol | - | k79_109_1 | -
DAGK120: Diacylglycerol kinase (n-C12:0) | 1,2-Diacyl-sn-glycerol (didodecanoyl, n-C12:0) + ATP => ADP + H+ + 1,2-didodecanoyl-sn-glycerol 3-phosphate | cytosol | - | k79_61_102 | -
ACPPAT141: Acyl-(acyl carrier protein):phosphate acyltransferase (C14:1) | H+ + Phosphate + Cis-tetradec-7-enoyl-[acyl-carrier protein] (n-C14:1) => Acyl carrier protein + Tetradecanoyl-phosphate (n-C14:1) | cytosol | - | k79_142_40 or (k79_122_15 and k79_142_40) | -
APG3PAT141: Acyl-phosphate:glycerol-3-phosphate acyltransferase (C14:1) | Glycerol 3-phosphate + Tetradecanoyl-phosphate (n-C14:1) => 1-tetradec-7-enoyl-sn-glycerol 3-phosphate + H+ + Phosphate | cytosol | - | k79_61_109 | -
AGPAT141: 1-tetradec-7-enoyl-sn-glycerol 3-phosphate O-acyltransferase (n-C14:1) | 1-tetradec-7-enoyl-sn-glycerol 3-phosphate + Cis-tetradec-7-enoyl-[acyl-carrier protein] (n-C14:1) => Acyl carrier protein + 1,2-ditetradec-7-enoyl-sn-glycerol 3-phosphate | cytosol | 2.3.1.51 | k79_142_106 | -
DASYN141: CDP-diacylglycerol synthetase (n-C14:1) | CTP + H+ + 1,2-ditetradec-7-enoyl-sn-glycerol 3-phosphate => CDP-1,2-ditetradec-7-enoylglycerol + Diphosphate | cytosol | 2.7.7.41 | k79_32_50 | -
PGSA141: Phosphatidylglycerol synthase (n-C14:1) | CDP-1,2-ditetradec-7-enoylglycerol + Glycerol 3-phosphate => CMP + H+ + Phosphatidylglycerophosphate (ditetradec-7-enoyl, n-C14:1) | cytosol | - | k79_51_30 | -
PGPP141: Phosphatidylglycerol phosphate phosphatase (n-C14:1) | H2O + Phosphatidylglycerophosphate (ditetradec-7-enoyl, n-C14:1) => Phosphatidylglycerol (ditetradec-7-enoyl, n-C14:1) + Phosphate | cytosol | - | k79_109_1 | -
PSSA141: Phosphatidylserine syntase (n-C14:1) | CDP-1,2-ditetradec-7-enoylglycerol + L-Serine => CMP + H+ + Phosphatidylserine (ditetradec-7-enoyl, n-C14:1) | cytosol | - | - | -
PSD141: Phosphatidylserine decarboxylase (n-C14:1) | H+ + Phosphatidylserine (ditetradec-7-enoyl, n-C14:1) => CO2 + Phosphatidylethanolamine (ditetradec-7-enoyl, n-C14:1) | cytosol | - | - | -
PAPA141: Phosphatidate phosphatase (n-C14:1) | H2O + 1,2-ditetradec-7-enoyl-sn-glycerol 3-phosphate => 1,2-Diacyl-sn-glycerol (ditetradec-7-enoyl, n-C14:1) + Phosphate | cytosol | - | k79_109_1 | -
DAGK141: Diacylglycerol kinase (n-C14:1) | 1,2-Diacyl-sn-glycerol (ditetradec-7-enoyl, n-C14:1) + ATP => ADP + H+ + 1,2-ditetradec-7-enoyl-sn-glycerol 3-phosphate | cytosol | - | k79_61_102 | -
ACPPAT161: Acyl-(acyl carrier protein):phosphate acyltransferase (C16:1) | H+ + Cis-hexadec-9-enoyl-[acyl-carrier protein] (n-C16:1) + Phosphate => Acyl carrier protein + Hexadecanoyl-phosphate (n-C16:1) | cytosol | - | k79_142_40 or (k79_122_15 and k79_142_40) | -
APG3PAT161: Acyl-phosphate:glycerol-3-phosphate acyltransferase (C16:1) | Glycerol 3-phosphate + Hexadecanoyl-phosphate (n-C16:1) => 1-hexadec-9-enoyl-sn-glycerol 3-phosphate + H+ + Phosphate | cytosol | - | k79_61_109 | -
AGPAT161: 1-hexadec-7-enoyl-sn-glycerol 3-phosphate O-acyltransferase (n-C16:1) | 1-hexadec-9-enoyl-sn-glycerol 3-phosphate + Cis-hexadec-9-enoyl-[acyl-carrier protein] (n-C16:1) => Acyl carrier protein + 1,2-dihexadec-9-enoyl-sn-glycerol 3-phosphate | cytosol | 2.3.1.51 | k79_142_106 | -
DASYN161: CDP-diacylglycerol synthetase (n-C16:1) | CTP + H+ + 1,2-dihexadec-9-enoyl-sn-glycerol 3-phosphate => CDP-1,2-dihexadec-9-enoylglycerol + Diphosphate | cytosol | 2.7.7.41 | k79_32_50 | -
PGSA161: Phosphatidylglycerol synthase (n-C16:1) | CDP-1,2-dihexadec-9-enoylglycerol + Glycerol 3-phosphate => CMP + H+ + Phosphatidylglycerophosphate (dihexadec-9-enoyl, n-C16:1) | cytosol | 2.7.8.5 | k79_51_30 | -
PGPP161: Phosphatidylglycerol phosphate phosphatase (n-C16:1) | H2O + Phosphatidylglycerophosphate (dihexadec-9-enoyl, n-C16:1) => Phosphatidylglycerol (dihexadec-9-enoyl, n-C16:1) + Phosphate | cytosol | 3.1.3.27 | k79_109_1 | -
PSSA161: Phosphatidylserine syntase (n-C16:1) | CDP-1,2-dihexadec-9-enoylglycerol + L-Serine => CMP + H+ + Phosphatidylserine (dihexadec-9-enoyl, n-C16:1) | cytosol | 2.7.8.8 | - | -
PSD161: Phosphatidylserine decarboxylase (n-C16:1) | H+ + Phosphatidylserine (dihexadec-9-enoyl, n-C16:1) => CO2 + Phosphatidylethanolamine (dihexadec-9enoyl, n-C16:1) | cytosol | 4.1.1.65 | - | -
PAPA161: Phosphatidate phosphatase (n-C16:1) | H2O + 1,2-dihexadec-9-enoyl-sn-glycerol 3-phosphate => 1,2-Diacyl-sn-glycerol (dihexadec-9-enoyl, n-C16:1) + Phosphate | cytosol | - | k79_109_1 | -
DAGK161: Diacylglycerol kinase (n-C16:1) | 1,2-Diacyl-sn-glycerol (dihexadec-9-enoyl, n-C16:1) + ATP => ADP + H+ + 1,2-dihexadec-9-enoyl-sn-glycerol 3-phosphate | cytosol | - | k79_61_102 | -
ALR4x: Aldose reductase (acetol) | Acetol cytosol + H+ + NADH => (R)-Propane-1,2-diol + NAD+ | cytosol | - | k79_32_30 | -
G3PD1ir: Glycerol 3 phosphate dehydrogenase  NAD | Dihydroxyacetone phosphate + H+ + NADH <=> Glycerol 3-phosphate + NAD+ | cytosol | 1.1.1.8, 1.1.1.94 | k79_142_81 or k79_17_41 | -
G3PAT120: Glycerol-3-phosphate acyltransferase (C12:0) | Dodecanoyl-ACP (n-C12:0ACP) + Glycerol 3-phosphate => 1-dodecanoyl-sn-glycerol 3-phosphate + Acyl carrier protein | cytosol | 2.3.1.15 | k79_122_15 or k79_142_40 | -
G3PAT141: Glycerol-3-phosphate acyltransferase (C14:1) | Glycerol 3-phosphate + Cis-tetradec-7-enoyl-[acyl-carrier protein] (n-C14:1) => 1-tetradec-7-enoyl-sn-glycerol 3-phosphate + Acyl carrier protein | cytosol | 2.3.1.15 | k79_122_15 | -
G3PAT161: Glycerol-3-phosphate acyltransferase (C16:1) | Glycerol 3-phosphate + Cis-hexadec-9-enoyl-[acyl-carrier protein] (n-C16:1) => 1-hexadec-9-enoyl-sn-glycerol 3-phosphate + Acyl carrier protein | cytosol | 2.3.1.15 | k79_122_15 or k79_142_40 | -
PGSA140: Phosphatidylglycerol synthase (n-C14:0) | CDP-1,2-ditetradecanoylglycerol + Glycerol 3-phosphate => CMP + H+ + Phosphatidylglycerophosphate (ditetradecanoyl, n-C14:0) | cytosol | - | k79_51_30 | -
PGPP140: Phosphatidylglycerol phosphate phosphatase (n-C14:0) | H2O + Phosphatidylglycerophosphate (ditetradecanoyl, n-C14:0) => Phosphatidylglycerol (ditetradecanoyl, n-C14:0) + Phosphate | cytosol | - | k79_109_1 | -
PGSA160: Phosphatidylglycerol synthase (n-C16:0) | CDP-1,2-dihexadecanoylglycerol + Glycerol 3-phosphate => CMP + H+ + Phosphatidylglycerophosphate (dihexadecanoyl, n-C16:0) | cytosol | 2.7.8.5 | k79_51_30 | -
PGPP160: Phosphatidylglycerol phosphate phosphatase (n-C16:0) | H2O + Phosphatidylglycerophosphate (dihexadecanoyl, n-C16:0) => Phosphatidylglycerol (dihexadecanoyl, n-C16:0) + Phosphate | cytosol | 3.1.3.27 | k79_109_1 | -
CLPNS160: Cardiolipin synthase (n-C16:0) | 2 Phosphatidylglycerol (dihexadecanoyl, n-C16:0) <=> Cardiolipin (tetrahexadecanoyl, n-C16:0) + Glycerol | cytosol | - | k79_119_60 or k79_152_75 | -
PGSA180: Phosphatidylglycerol synthase (n-C18:0) | CDP-1,2-dioctadecanoylglycerol + Glycerol 3-phosphate => CMP + H+ + Phosphatidylglycerophosphate (dioctadecanoyl, n-C18:0) | cytosol | 2.7.8.5 | k79_51_30 | -
PGPP180: Phosphatidylglycerol phosphate phosphatase (n-C18:0) | H2O + Phosphatidylglycerophosphate (dioctadecanoyl, n-C18:0) => Phosphatidylglycerol (dioctadecanoyl, n-C18:0) + Phosphate | cytosol | 3.1.3.27 | k79_109_1 | -
PGSA181: Phosphatidylglycerol synthase (n-C18:1) | CDP-1,2-dioctadec-11-enoylglycerol + Glycerol 3-phosphate => CMP + H+ + Phosphatidylglycerophosphate (dioctadec-11-enoyl, n-C18:1) | cytosol | 2.7.8.5 | k79_51_30 | -
PGPP181: Phosphatidylglycerol phosphate phosphatase (n-C18:1) | H2O + Phosphatidylglycerophosphate (dioctadec-11-enoyl, n-C18:1) => Phosphatidylglycerol (dioctadec-11-enoyl, n-C18:1) + Phosphate | cytosol | 3.1.3.27 | k79_109_1 | -
GPDDA1: Glycerophosphodiester phosphodiesterase (Glycerophosphocholine) | Sn-Glycero-3-phosphocholine + H2O => Choline + Glycerol 3-phosphate + H+ | cytosol | 3.1.4.2, 3.1.4.46 | k79_119_17 or k79_150_11 | -
GPDDA1pp: Glycerophosphodiester phosphodiesterase (Glycerophosphocholine) | Sn-Glycero-3-phosphocholine + H2O => Choline + Glycerol 3-phosphate + H+ | periplasm | 3.1.4.2, 3.1.4.46 | k79_119_17 | -
GPDDA3: Glycerophosphodiester phosphodiesterase (Glycerophosphoserine) | Glycerophosphoserine + H2O => Glycerol 3-phosphate + H+ + L-Serine | cytosol | 3.1.4.46 | k79_119_17 or k79_150_11 | -
GPDDA3pp: Glycerophosphodiester phosphodiesterase (Glycerophosphoserine) | Glycerophosphoserine + H2O => Glycerol 3-phosphate + H+ + L-Serine | periplasm | 3.1.4.46 | k79_119_17 | -
GPDDA4: Glycerophosphodiester phosphodiesterase (Glycerophosphoglycerol) | Glycerophosphoglycerol + H2O => Glycerol 3-phosphate + Glycerol + H+ | cytosol | 3.1.4.46 | k79_119_17 or k79_150_11 | -
GPDDA5: Glycerophosphodiester phosphodiesterase (Glycerophosphoinositol) | Sn-Glycero-3-phospho-1-inositol + H2O => Glycerol 3-phosphate + H+ + Myo-Inositol | cytosol | 3.1.4.44 | k79_119_17 or k79_150_11 or k79_152_21 | -
GPDDA5pp: Glycerophosphodiester phosphodiesterase (Glycerophosphoinositol) | Sn-Glycero-3-phospho-1-inositol + H2O => Glycerol 3-phosphate + H+ + Myo-Inositol | periplasm | 3.1.4.44 | k79_119_17 | -
LPLIPAL2A141: Lysophospholipase L2 (2-acylglycerophosphotidate, n-C14:1) | 2-tetradec-7-enoyl-sn-glycerol 3-phosphate + H2O => Glycerol 3-phosphate + 2 H+ + Tetradecenoate (n-C14:1) | cytosol | 3.1.1.5 | - | -
LPLIPAL2A161: Lysophospholipase L2 (2-acylglycerophosphotidate, n-C16:1) | 2-hexadec-9-enoyl-sn-glycerol 3-phosphate + H2O => Glycerol 3-phosphate + 2 H+ + Hexadecenoate (n-C16:1) | cytosol | - | - | -
LPLIPAL2E141: Lysophospholipase L2 (2-acylglycerophosphoethanolamine, n-C14:1) | 2-Acyl-sn-glycero-3-phosphoethanolamine (n-C14:1) + H2O => Sn-Glycero-3-phosphoethanolamine + H+ + Tetradecenoate (n-C14:1) | cytosol | - | - | -
GPDDA2: Glycerophosphodiester phosphodiesterase (Glycerophosphoethanolamine) | Sn-Glycero-3-phosphoethanolamine + H2O => Ethanolamine + Glycerol 3-phosphate + H+ | cytosol | 3.1.4.2, 3.1.4.46 | k79_119_17 or k79_150_11 | -
LPLIPAL2E161: Lysophospholipase L2 (2-acylglycerophosphoethanolamine, n-C16:1) | 2-Acyl-sn-glycero-3-phosphoethanolamine (n-C16:1) + H2O => Sn-Glycero-3-phosphoethanolamine + H+ + Hexadecenoate (n-C16:1) | cytosol | - | - | -
PGPP120pp: Phosphatidylglycerol phosphate phosphatase (periplasm, n-C14:0) | H2O + Phosphatidylglycerophosphate (didodecanoyl, n-C12:0) => Phosphatidylglycerol (didodecanoyl, n-C12:0) + Phosphate | periplasm | 3.1.3.27 | k79_109_1 | -
CLPNS120pp: Cardiolipin synthase (periplasmic, n-C12:0) | 2 Phosphatidylglycerol (didodecanoyl, n-C12:0) <=> Cardiolipin (tetradodecanoyl, n-C12:0) + Glycerol | periplasm | - | k79_119_60 or k79_134_112 or k79_152_75 or k79_84_50 | -
CLPNH120pp: Cardiolipin hydrolase (periplasm, n-C12:0) | Cardiolipin (tetradodecanoyl, n-C12:0) + H2O => H+ + 1,2-didodecanoyl-sn-glycerol 3-phosphate + Phosphatidylglycerol (didodecanoyl, n-C12:0) | periplasm | - | - | -
PAPA120pp: Phosphatidate phosphatase (periplasmic, n-C12:0) | H2O + 1,2-didodecanoyl-sn-glycerol 3-phosphate => 1,2-Diacyl-sn-glycerol (didodecanoyl, n-C12:0) + Phosphate | periplasm | - | k79_109_1 | -
PLIPA2G120pp: Phospholipase A2 (phosphatidylglycerol, n-C12:0) (periplasm) | H2O + Phosphatidylglycerol (didodecanoyl, n-C12:0) => 1-Acyl-sn-glycero-3-phosphoglycerol (n-C12:0) + Dodecanoate (n-C12:0) + H+ | periplasm | - | - | -
LPLIPAL1G120pp: Lysophospholipase L1 (2-acylglycerophosphoglycerol, n-C12:0) (periplasm) | 1-Acyl-sn-glycero-3-phosphoglycerol (n-C12:0) + H2O => Dodecanoate (n-C12:0) + Glycerophosphoglycerol + H+ | periplasm | - | - | -
GPDDA4pp: Glycerophosphodiester phosphodiesterase (Glycerophosphoglycerol) | Glycerophosphoglycerol + H2O => Glycerol 3-phosphate + Glycerol + H+ | periplasm | 3.1.4.46 | k79_119_17 | -
CLPNS140pp: Cardiolipin synthase (periplasmic, n-C14:0) | 2 Phosphatidylglycerol (ditetradecanoyl, n-C14:0) <=> Cardiolipin (tetratetradecanoyl, n-C14:0) + Glycerol | periplasm | - | k79_119_60 or k79_134_112 or k79_152_75 or k79_84_50 | -
CLPNH140pp: Cardiolipin hydrolase (periplasm, n-C14:0) | Cardiolipin (tetratetradecanoyl, n-C14:0) + H2O => H+ + 1,2-ditetradecanoyl-sn-glycerol 3-phosphate + Phosphatidylglycerol (ditetradecanoyl, n-C14:0) | periplasm | - | - | -
PAPA140pp: Phosphatidate phosphatase (periplasmic, n-C14:0) | H2O + 1,2-ditetradecanoyl-sn-glycerol 3-phosphate => 1,2-Diacyl-sn-glycerol (ditetradecanoyl, n-C14:0) + Phosphate | periplasm | - | k79_109_1 | -
CLPNS141pp: Cardiolipin synthase (periplasmic, n-C14:1) | 2 Phosphatidylglycerol (ditetradec-7-enoyl, n-C14:1) <=> Cardiolipin (tetratetradec-7-enoyl, n-C14:1) + Glycerol | periplasm | - | k79_119_60 or k79_134_112 or k79_152_75 or k79_84_50 | -
CLPNH141pp: Cardiolipin hydrolase (periplasm, n-C14:1) | Cardiolipin (tetratetradec-7-enoyl, n-C14:1) + H2O => H+ + 1,2-ditetradec-7-enoyl-sn-glycerol 3-phosphate + Phosphatidylglycerol (ditetradec-7-enoyl, n-C14:1) | periplasm | - | - | -
PAPA141pp: Phosphatidate phosphatase (periplasmic, n-C14:1) | H2O + 1,2-ditetradec-7-enoyl-sn-glycerol 3-phosphate => 1,2-Diacyl-sn-glycerol (ditetradec-7-enoyl, n-C14:1) + Phosphate | periplasm | - | k79_109_1 | -
PLIPA1A141pp: Phospholipase A1 (phosphatidate, n-C14:1) (periplasm) | H2O + 1,2-ditetradec-7-enoyl-sn-glycerol 3-phosphate => 2-tetradec-7-enoyl-sn-glycerol 3-phosphate + Tetradecenoate (n-C14:1) | periplasm | 3.1.1.32 | - | -
CLPNS160pp: Cardiolipin synthase (periplasmic, n-C16:0) | 2 Phosphatidylglycerol (dihexadecanoyl, n-C16:0) <=> Cardiolipin (tetrahexadecanoyl, n-C16:0) + Glycerol | periplasm | - | k79_119_60 or k79_134_112 or k79_152_75 or k79_84_50 | -
CLPNH160pp: Cardiolipin hydrolase (periplasm, n-C16:0) | Cardiolipin (tetrahexadecanoyl, n-C16:0) + H2O => H+ + 1,2-dihexadecanoyl-sn-glycerol 3-phosphate + Phosphatidylglycerol (dihexadecanoyl, n-C16:0) | periplasm | - | - | -
PAPA160pp: Phosphatidate phosphatase (periplasmic, n-C16:0) | H2O + 1,2-dihexadecanoyl-sn-glycerol 3-phosphate => 1,2-Diacyl-sn-glycerol (dihexadecanoyl, n-C16:0) + Phosphate | periplasm | 3.1.3.4 | k79_109_1 | -
CLPNS161pp: Cardiolipin synthase (periplasmic, n-C16:1) | 2 Phosphatidylglycerol (dihexadec-9-enoyl, n-C16:1) <=> Cardiolipin (tetrahexadec-9-enoyl, n-C16:1) + Glycerol | periplasm | - | k79_119_60 or k79_134_112 or k79_152_75 or k79_84_50 | -
CLPNH161pp: Cardiolipin hydrolase (periplasm, n-C16:1) | Cardiolipin (tetrahexadec-9-enoyl, n-C16:1) + H2O => H+ + 1,2-dihexadec-9-enoyl-sn-glycerol 3-phosphate + Phosphatidylglycerol (dihexadec-9-enoyl, n-C16:1) | periplasm | - | - | -
PAPA161pp: Phosphatidate phosphatase (periplasmic, n-C16:1) | H2O + 1,2-dihexadec-9-enoyl-sn-glycerol 3-phosphate => 1,2-Diacyl-sn-glycerol (dihexadec-9-enoyl, n-C16:1) + Phosphate | periplasm | - | k79_109_1 | -
PLIPA1A161pp: Phospholipase A1 (phosphatidate, n-C16:1) (periplasm) | H2O + 1,2-dihexadec-9-enoyl-sn-glycerol 3-phosphate => 2-hexadec-9-enoyl-sn-glycerol 3-phosphate + Hexadecenoate (n-C16:1) | periplasm | - | - | -
CLPNS180pp: Cardiolipin synthase (periplasmic, n-C18:0) | 2 Phosphatidylglycerol (dioctadecanoyl, n-C18:0) <=> Cardiolipin (tetraoctadecanoyl, n-C18:0) + Glycerol | periplasm | - | k79_119_60 or k79_134_112 or k79_152_75 or k79_84_50 | -
CLPNH180pp: Cardiolipin hydrolase (periplasm, n-C18:0) | Cardiolipin (tetraoctadecanoyl, n-C18:0) + H2O => H+ + 1,2-dioctadecanoyl-sn-glycerol 3-phosphate + Phosphatidylglycerol (dioctadecanoyl, n-C18:0) | periplasm | - | - | -
PAPA180pp: Phosphatidate phosphatase (periplasmic, n-C18:0) | H2O + 1,2-dioctadecanoyl-sn-glycerol 3-phosphate => 1,2-Diacyl-sn-glycerol (dioctadecanoyl, n-C18:0) + Phosphate | periplasm | - | k79_109_1 | -
CLPNS181pp: Cardiolipin synthase (periplasmic, n-C18:1) | 2 Phosphatidylglycerol (dioctadec-11-enoyl, n-C18:1) <=> Cardiolipin (tetraoctadec-11-enoyl, n-C18:1) + Glycerol | periplasm | - | k79_119_60 or k79_134_112 or k79_152_75 or k79_84_50 | -
CLPNH181pp: Cardiolipin hydrolase (periplasm, n-C18:1) | Cardiolipin (tetraoctadec-11-enoyl, n-C18:1) + H2O => H+ + 1,2-dioctadec-11-enoyl-sn-glycerol 3-phosphate + Phosphatidylglycerol (dioctadec-11-enoyl, n-C18:1) | periplasm | - | - | -
PAPA181pp: Phosphatidate phosphatase (periplasmic, n-C18:1) | H2O + 1,2-dioctadec-11-enoyl-sn-glycerol 3-phosphate => 1,2-Diacyl-sn-glycerol (dioctadec-11-enoyl, n-C18:1) + Phosphate | periplasm | - | k79_109_1 | -
PGPP140pp: Phosphatidylglycerol phosphate phosphatase (periplasm, n-C14:0) | H2O + Phosphatidylglycerophosphate (ditetradecanoyl, n-C14:0) => Phosphatidylglycerol (ditetradecanoyl, n-C14:0) + Phosphate | periplasm | - | k79_109_1 | -
PGPP141pp: Phosphatidylglycerol phosphate phosphatase (periplasm, n-C14:1) | H2O + Phosphatidylglycerophosphate (ditetradec-7-enoyl, n-C14:1) => Phosphatidylglycerol (ditetradec-7-enoyl, n-C14:1) + Phosphate | periplasm | - | k79_109_1 | -
PGPP160pp: Phosphatidylglycerol phosphate phosphatase (periplasm, n-C16:0) | H2O + Phosphatidylglycerophosphate (dihexadecanoyl, n-C16:0) => Phosphatidylglycerol (dihexadecanoyl, n-C16:0) + Phosphate | periplasm | 3.1.3.27 | k79_109_1 | -
PGPP161pp: Phosphatidylglycerol phosphate phosphatase (periplasm, n-C16:1) | H2O + Phosphatidylglycerophosphate (dihexadec-9-enoyl, n-C16:1) => Phosphatidylglycerol (dihexadec-9-enoyl, n-C16:1) + Phosphate | periplasm | 3.1.3.27 | k79_109_1 | -
PGPP180pp: Phosphatidylglycerol phosphate phosphatase (periplasm, n-C18:0) | H2O + Phosphatidylglycerophosphate (dioctadecanoyl, n-C18:0) => Phosphatidylglycerol (dioctadecanoyl, n-C18:0) + Phosphate | periplasm | 3.1.3.27 | k79_109_1 | -
PGPP181pp: Phosphatidylglycerol phosphate phosphatase (periplasm, n-C18:1) | H2O + Phosphatidylglycerophosphate (dioctadec-11-enoyl, n-C18:1) => Phosphatidylglycerol (dioctadec-11-enoyl, n-C18:1) + Phosphate | periplasm | 3.1.3.27 | k79_109_1 | -
PLIPA1E141pp: Phospholipase A1 (phosphatidylethanolamine, n-C14:1) (periplasm) | H2O + Phosphatidylethanolamine (ditetradec-7-enoyl, n-C14:1) => 2-Acyl-sn-glycero-3-phosphoethanolamine (n-C14:1) + H+ + Tetradecenoate (n-C14:1) | periplasm | - | - | -
PLIPA1E161pp: Phospholipase A1 (phosphatidylethanolamine, n-C16:1) (periplasm) | H2O + Phosphatidylethanolamine (dihexadec-9enoyl, n-C16:1) => 2-Acyl-sn-glycero-3-phosphoethanolamine (n-C16:1) + H+ + Hexadecenoate (n-C16:1) | periplasm | - | - | -
PLIPA2E120pp: Phospholipase A2 (phosphatidylethanolamine, n-C12:0) (periplasm) | H2O + Phosphatidylethanolamine (didodecanoyl, n-C12:0) => 1-Acyl-sn-glycero-3-phosphoethanolamine (n-C12:0) + Dodecanoate (n-C12:0) + H+ | periplasm | - | - | -
LPLIPAL1E120pp: Lysophospholipase L1 (2-acylglycerophosphoethanolamine, n-C12:0) (periplasm) | 1-Acyl-sn-glycero-3-phosphoethanolamine (n-C12:0) + H2O => Dodecanoate (n-C12:0) + Sn-Glycero-3-phosphoethanolamine + H+ | periplasm | - | - | -
GPDDA2pp: Glycerophosphodiester phosphodiesterase (Glycerophosphoethanolamine) | Sn-Glycero-3-phosphoethanolamine + H2O => Ethanolamine + Glycerol 3-phosphate + H+ | periplasm | 3.1.4.2, 3.1.4.46 | k79_119_17 | -
SO3R: Sulfite reductase | 5 H+ + 3 NADH + Sulfite => 3 H2O + Hydrogen sulfide + 3 NAD+ | cytosol | - | k79_75_87 and k79_75_88 and k79_75_89 | -
DAGK140: Diacylglycerol kinase (n-C14:0) | 1,2-Diacyl-sn-glycerol (ditetradecanoyl, n-C14:0) + ATP => ADP + H+ + 1,2-ditetradecanoyl-sn-glycerol 3-phosphate | cytosol | - | k79_61_102 | -
DASYN140: CDP-diacylglycerol synthetase (n-C14:0) | CTP + H+ + 1,2-ditetradecanoyl-sn-glycerol 3-phosphate => CDP-1,2-ditetradecanoylglycerol + Diphosphate | cytosol | 2.7.7.41 | k79_32_50 | -
PAPA140: Phosphatidate phosphatase (n-C14:0) | H2O + 1,2-ditetradecanoyl-sn-glycerol 3-phosphate => 1,2-Diacyl-sn-glycerol (ditetradecanoyl, n-C14:0) + Phosphate | cytosol | - | k79_109_1 | -
DAGK160: Diacylglycerol kinase (n-C16:0) | 1,2-Diacyl-sn-glycerol (dihexadecanoyl, n-C16:0) + ATP => ADP + H+ + 1,2-dihexadecanoyl-sn-glycerol 3-phosphate | cytosol | 2.7.1.107 | k79_61_102 | -
DASYN160: CDP-diacylglycerol synthetase (n-C16:0) | CTP + H+ + 1,2-dihexadecanoyl-sn-glycerol 3-phosphate => CDP-1,2-dihexadecanoylglycerol + Diphosphate | cytosol | 2.7.7.41 | k79_32_50 | -
PAPA160: Phosphatidate phosphatase (n-C16:0) | H2O + 1,2-dihexadecanoyl-sn-glycerol 3-phosphate => 1,2-Diacyl-sn-glycerol (dihexadecanoyl, n-C16:0) + Phosphate | cytosol | 3.1.3.4 | k79_109_1 | -
DAGK180: Diacylglycerol kinase (n-C18:0) | 1,2-Diacyl-sn-glycerol (dioctadecanoyl, n-C18:0) + ATP => ADP + H+ + 1,2-dioctadecanoyl-sn-glycerol 3-phosphate | cytosol | - | k79_61_102 | -
DASYN180: CDP-diacylglycerol synthetase (n-C18:0) | CTP + H+ + 1,2-dioctadecanoyl-sn-glycerol 3-phosphate => CDP-1,2-dioctadecanoylglycerol + Diphosphate | cytosol | 2.7.7.41 | k79_32_50 | -
PAPA180: Phosphatidate phosphatase (n-C18:0) | H2O + 1,2-dioctadecanoyl-sn-glycerol 3-phosphate => 1,2-Diacyl-sn-glycerol (dioctadecanoyl, n-C18:0) + Phosphate | cytosol | - | k79_109_1 | -
DAGK181: Diacylglycerol kinase (n-C18:1) | 1,2-Diacyl-sn-glycerol (dioctadec-11-enoyl, n-C18:1) + ATP => ADP + H+ + 1,2-dioctadec-11-enoyl-sn-glycerol 3-phosphate | cytosol | - | k79_61_102 | -
DASYN181: CDP-diacylglycerol synthetase (n-C18:1) | CTP + H+ + 1,2-dioctadec-11-enoyl-sn-glycerol 3-phosphate => CDP-1,2-dioctadec-11-enoylglycerol + Diphosphate | cytosol | 2.7.7.41 | k79_32_50 | -
PAPA181: Phosphatidate phosphatase (n-C18:1) | H2O + 1,2-dioctadec-11-enoyl-sn-glycerol 3-phosphate => 1,2-Diacyl-sn-glycerol (dioctadec-11-enoyl, n-C18:1) + Phosphate | cytosol | - | k79_109_1 | -